Chlorocyclohexane and chlorobenzene degradation in Ruminococcus sp. CAG:488 (metagenomic species pangenome msp_0498)
Subsystem of Gut microbiome atlas model msp_0498, a genome-scale metabolic model of Ruminococcus sp. CAG:488 (metagenomic species pangenome msp_0498). It holds 5 reactions.
The model file names no subsystems; reactions are grouped by the subsystem or pathway that their identifiers have in BiGG, VMH, KEGG or MetaCyc, so a group may be only a fragment of its pathway.

reaction | equation | compartment | EC | gene rule | PMID
Chloroacetic acid halidohydrolase | H2O + Chloroacetic acid ⇌ H+ + Cl- + Glycolate | cytosol | 3.8.1.2, 3.8.1.3 | - | -
1,3,4,6-Tetrachloro-1,4-cyclohexadiene chlorohydrolase | H2O + 1,3,4,6-Tetrachloro-1,4-cyclohexadiene ⇌ H+ + Cl- + 2,4,5-Trichloro-2,5-cyclohexadiene-1-ol | cytosol | 3.8.1.5 | - | -
rxn03671 | H2O + 2,4,5-Trichloro-2,5-cyclohexadiene-1-ol ⇌ H+ + Cl- + 2,5-Dichloro-2,5-cyclohexadiene-1,4-diol | cytosol | 3.8.1.5 | - | -
beta-hexachlorocyclohexane halidohydrolase | H2O + beta-BHC ⇌ H+ + Cl- + beta-2,3,4,5,6-Pentachlorocyclohexanol | cytosol | 3.8.1.5 | - | -
beta-2,3,4,5,6-Pentachlorocyclohexanol halidohydrolase | H2O + beta-2,3,4,5,6-Pentachlorocyclohexanol ⇌ H+ + Cl- + beta-2,3,5,6-Tetrachloro-1,4-cyclohexanediol | cytosol | 3.8.1.5 | - | -